Cardiolipin Biosynthesis CL(11:0/13:0/i-17:0/21:0) (SMP0608506)

Organism: Rattus norvegicus
Category: Metabolite Pathway / Metabolic
Propagated by homology from SMP0183862

Summary
Cardiolipin (CL) is an important component of the inner mitochondrial membrane where it constitutes about 20% of the total lipid composition. It is essential for the optimal function of numerous enzymes that are involved in mitochondrial energy metabolism (Wikipedia). Cardiolipin biosynthesis occurs mainly in the mitochondria, but there also exists an alternative synthesis route for CDP-diacylglycerol that takes place in the endoplasmic reticulum. This second route may supplement this pathway. All membrane-localized enzymes are coloured dark green in the image. First, dihydroxyacetone phosphate (or glycerone phosphate) from glycolysis is used by the cytosolic enzyme glycerol-3-phosphate dehydrogenase [NAD(+)] to synthesize sn-glycerol 3-phosphate. Second, the mitochondrial outer membrane enzyme glycerol-3-phosphate acyltransferase esterifies an acyl-group to the sn-1 position of sn-glycerol 3-phosphate to form 1-acyl-sn-glycerol 3-phosphate (lysophosphatidic acid or LPA). Third, the enzyme 1-acyl-sn-glycerol-3-phosphate acyltransferase converts LPA into phosphatidic acid (PA or 1,2-diacyl-sn-glycerol 3-phosphate) by esterifying an acyl-group to the sn-2 position of the glycerol backbone. PA is then transferred to the inner mitochondrial membrane to continue cardiolipin synthesis. Fourth, magnesium-dependent phosphatidate cytidylyltransferase catalyzes the conversion of PA into CDP-diacylglycerol. Fifth, CDP-diacylglycerol--glycerol-3-phosphate 3-phosphatidyltransferase synthesizes phosphatidylglycerophosphate (PGP). Sixth, phosphatidylglycerophosphatase and protein-tyrosine phosphatase dephosphorylates PGP to form phosphatidylglycerol (PG). Last, cardiolipin synthase catalyzes the synthesis of cardiolipin by transferring a phosphatidyl group from a second CDP-diacylglycerol to PG. It requires a divalent metal cation cofactor.

References
PMID 15057822, PMID 22673903, PMID 15489334, PMID 15632090